946 (emmaatlls/git_repository_emma): Glyoxylate Metabolism
Organism: an organism or community that the file does not name
5 reactions and 6 genes.
The model file names no subsystems; reactions are grouped by the subsystem or pathway that their identifiers have in BiGG, VMH, KEGG or MetaCyc, so a group may be only a fragment of its pathway.

1. 4HGLSD, EC 1.2.1.88
   L 4 Hydroxyglutamate semialdehyde + H2O + Nicotinamide adenine dinucleotide ⇌ L erythro 4 Hydroxyglutamate + 2 H+ + Nicotinamide adenine dinucleotide - reduced  (cytosol)

2. Dehydroglycine Hydratase
   Dehydroglycine + H2O + H+ → Glyoxylate + Ammonium  (cytosol)
   Genes: none (spontaneous)

3. Glyoxalate carboligase, EC 4.1.1.47
   2 Glyoxylate + H+ → 2-Hydroxy-3-oxopropanoate + CO2  (cytosol)
   Genes: DJGOON_00357 or DJGOON_05752

4. Glycolate dehydrogenase (NAD), EC 1.1.1.26, 1.1.1.29, 1.1.1.79
   Glyoxylate + H+ + Nicotinamide adenine dinucleotide - reduced → Glycolate + Nicotinamide adenine dinucleotide  (cytosol)
   Genes: DJGOON_04354 or DJGOON_06479 or DJGOON_06523

5. Glycolate dehydrogenase (NADP), EC 1.1.1.79
   Glyoxylate + H+ + Nicotinamide adenine dinucleotide phosphate - reduced → Glycolate + Nicotinamide adenine dinucleotide phosphate  (cytosol)
   Genes: DJGOON_05713 or DJGOON_06479